Cardiolipin Biosynthesis CL(i-13:0/17:0/i-18:0/21:0) (SMP0237327)

Organism: Homo sapiens
Category: Metabolite Pathway / Metabolic

Summary:
Cardiolipin (CL) is an important component of the inner mitochondrial membrane where it constitutes about 20% of the total lipid composition. It is essential for the optimal function of numerous enzymes that are involved in mitochondrial energy metabolism (Wikipedia). Cardiolipin biosynthesis occurs mainly in the mitochondria, but there also exists an alternative synthesis route for CDP-diacylglycerol that takes place in the endoplasmic reticulum. This second route may supplement this pathway. All membrane-localized enzymes are coloured dark green in the image. First, dihydroxyacetone phosphate (or glycerone phosphate) from glycolysis is used by the cytosolic enzyme glycerol-3-phosphate dehydrogenase [NAD(+)] to synthesize sn-glycerol 3-phosphate. Second, the mitochondrial outer membrane enzyme glycerol-3-phosphate acyltransferase esterifies an acyl-group to the sn-1 position of sn-glycerol 3-phosphate to form 1-acyl-sn-glycerol 3-phosphate (lysophosphatidic acid or LPA). Third, the enzyme 1-acyl-sn-glycerol-3-phosphate acyltransferase converts LPA into phosphatidic acid (PA or 1,2-diacyl-sn-glycerol 3-phosphate) by esterifying an acyl-group to the sn-2 position of the glycerol backbone. PA is then transferred to the inner mitochondrial membrane to continue cardiolipin synthesis. Fourth, magnesium-dependent phosphatidate cytidylyltransferase catalyzes the conversion of PA into CDP-diacylglycerol. Fifth, CDP-diacylglycerol--glycerol-3-phosphate 3-phosphatidyltransferase synthesizes phosphatidylglycerophosphate (PGP). Sixth, phosphatidylglycerophosphatase and protein-tyrosine phosphatase dephosphorylates PGP to form phosphatidylglycerol (PG). Last, cardiolipin synthase catalyzes the synthesis of cardiolipin by transferring a phosphatidyl group from a second CDP-diacylglycerol to PG. It requires a divalent metal cation cofactor.

Reactions among these elements:
1. Dihydroxyacetone phosphate + NADH => Glycerol 3-phosphate + NAD; catalyst: Glycerol-3-phosphate dehydrogenase [NAD(+)], cytoplasmic (GPD1)
2. Isotridecanoyl-CoA + Glycerol 3-phosphate => Coenzyme A + LysoPA(i-13:0/0:0); catalyst: Glycerol-3-phosphate acyltransferase (GPAM)

Proteins:
Glycerol-3-phosphate dehydrogenase [NAD(+)], cytoplasmic (GPD1, P21695); 1-Acyl-sn-glycerol-3-phosphate acyltransferase epsilon (AGPAT5, Q9NUQ2); Phosphatidate cytidylyltransferase 2 (CDS2, O95674); CDP-diacylglycerol--glycerol-3-phosphate 3-phosphatidyltransferase, mitochondrial (PGS1, Q32NB8); Phosphatidylglycerophosphatase and protein-tyrosine phosphatase 1 (PTPMT1, Q8WUK0); Cardiolipin synthase (CRLS1, Q9UJA2); Glycerol-3-phosphate acyltransferase

Genes in the diagram:
GPAM

Metabolites:
Coenzyme A; Cytidine monophosphate; Cytidine triphosphate; Dihydroxyacetone phosphate; Glycerol 3-phosphate; Heptadecanoyl-CoA; Hydrogen Ion; Isotridecanoyl-CoA; LysoPA(i-13:0/0:0); NAD; NADH; PG(16:0/16:0); Phosphate; Pyrophosphate; Water

References:
PMID 16678169, PMID 21173190, PMID 22409430, PMID 16460752, PMID 24549054, PMID 7772607, PMID 14702039, PMID 17974005